# Sulfur cycle - Azospirillum humicireducens
KEGG pathway ahu01320
Organism: Azospirillum humicireducens (Prokaryotes > Bacteria > Alphaproteobacteria > Azospirillum)
Genes are placed on KEGG's reference pathway by orthology. The organism may not use every step.
Class: Pathway map

[Assimilatory sulfate reduction, sulfate => H2S (module M00176, partly present)]
1) Sulfate => Adenylyl sulfate. ATP + Sulfate <=> Diphosphate + Adenylyl sulfate (R00529, EC 2.7.7.4). Catalysed by bifunctional enzyme CysN/CysC: cysC (A6A40_03165), A6A40_24240; sulfate adenylyltransferase subunit 2: A6A40_03170, A6A40_24235.
2) Adenylyl sulfate => 3'-Phosphoadenylyl sulfate. ATP + Adenylyl sulfate <=> ADP + 3'-Phosphoadenylyl sulfate (R00509, EC 2.7.1.25). Catalysed by bifunctional enzyme CysN/CysC: cysC, A6A40_24240.
3) 3'-Phosphoadenylyl sulfate => Sulfite. Thioredoxin + 3'-Phosphoadenylyl sulfate <=> Thioredoxin disulfide + Sulfite + Adenosine 3',5'-bisphosphate (R02021, EC 1.8.4.8). Catalysed by phosphoadenosine phosphosulfate reductase: A6A40_03175.
4) Sulfite => Hydrogen sulfide. Hydrogen sulfide + 3 NADP+ + 3 H2O <=> Sulfite + 3 NADPH + 3 H+ (R00858, EC 1.8.1.2). Catalysed by sulfite reductase (NADPH) hemoprotein beta-component: A6A40_03190.

[Further reactions]
- Thiosulfate => Sulfate. Thiosulfate + 5 H2O + 8 Ferricytochrome c <=> 2 Sulfate + 8 Ferrocytochrome c + 10 H+ (R10151). Catalysed by sulfur-oxidizing protein SoxY: A6A40_15115, A6A40_28930.
- Hydrogen sulfide => L-Cysteine. O-Acetyl-L-serine + Hydrogen sulfide <=> L-Cysteine + Acetate (R00897, EC 2.5.1.47). Catalysed by cysteine synthase: A6A40_04480, A6A40_06700, cysK (A6A40_10585), A6A40_22725.

[Modules complete in this genome]
- Cysteine biosynthesis, serine => cysteine (M00021)
